AGORA2 Escherichia coli KTE6: Methane metabolism
Organism: Escherichia coli KTE6
5 reactions and 6 genes.

reaction | equation | compartment | EC | gene rule | PMID
6P3HXI: 6-phospho-3-hexuloisomerase | D-arabino-6-Phospho-hex-3-ulose ⇌ D-Fructose 6-phosphate | cytosol | 5.3.1.27 | WP_000339043.1 or (WCG_RS18540 or WP_001149592.1) | -
FALDGAT: alpha,beta-Dihydroxyethyl-TPP:formaldehyde glycolaldehydetransferase | alpha,beta-Dihydroxyethyl-ThDP + formaldehyde ⇌ glycerone + H+ + Thiamine diphosphate | cytosol | - | WP_000006816.1 | -
X5PGAT: D-Xylulose-5-phosphate:formaldehyde glycolaldehydetransferase | formaldehyde + D-xylulose 5-phosphate(2-) ⇌ glycerone + Glyceraldehyde 3-phosphate | cytosol | - | WP_000006816.1 | -
FALDH2: formaldehyde dehydrogenase | hydroxymethylglutathione + NAD+ ⇌ S-formylglutathionate(1-) + H+ + NADH | cytosol | 1.1.1, 1.1.1.284 | WP_000842109.1 or WCG_RS12060 | -
SHMGTyOX: S-(hydroxymethyl)glutathione:NADP+ oxidoreductase | S-(hydroxymethyl)glutathione(1-) + NADP+ ⇌ S-formylglutathionate(1-) + H+ + NADPH | cytosol | 1.1.1.284 | WP_000842109.1 or WCG_RS12060 | -

Genes: WP_000339043.1, WCG_RS18540, WP_001149592.1, WP_000006816.1, WP_000842109.1, WCG_RS12060